One subsystem of model_w_kdg_ex (C-CoMP-STC/GEM-mit1002), a genome-scale metabolic model of an organism or community that the file does not name: 21 reactions and 20 genes.
The model file names no subsystems; reactions are grouped by the subsystem or pathway that their identifiers have in BiGG, VMH, KEGG or MetaCyc, so a group may be only a fragment of its pathway.

- Acetyl-CoA + L-Serine → CoA + O-Acetyl-L-serine in the cytosol. acetyl-CoA:L-serine O-acetyltransferase (EC 2.3.1.30), encoded by cysE and cysE and G_WP_049589131.1.
- H2S + O-Acetyl-L-serine → Acetate + L-Cysteine in the cytosol. O3-acetyl-L-serine:hydrogen-sulfide 2-amino-2-carboxyethyltransferase (EC 2.5.1.65, 2.5.1.47), encoded by cysK or cysK or mccB.
- 2-Oxoglutarate + L-Cysteine ⇌ L-Glutamate + Mercaptopyruvate in the cytosol. L-Cysteine:2-oxoglutarate aminotransferase (EC 2.6.1.1, 2.6.1.3), encoded by tyrB and malY.
- 2-Oxoglutarate + L-Cysteate ⇌ L-Glutamate + 3-Sulfopyruvate in the cytosol. L-Cysteate:2-oxoglutarate aminotransferase (EC 2.6.1.1), encoded by tyrB or malY or alaA.
- 2-Oxoglutarate + 3-Sulfinoalanine ⇌ L-Glutamate + 3-Sulfinopyruvate in the cytosol. 3-Sulfino-L-alanine:2-oxoglutarate aminotransferase (EC 2.6.1.1), encoded by alaA or tyrB.
- NAD + (2R)-3-Sulfolactate ⇌ NADH + H+ + 3-Sulfopyruvate in the cytosol. (2R)-3-sulfolactate:NAD+ oxidoreductase (EC 1.1.1.272), no gene assigned.
- Sulfite + Mercaptopyruvate ⇌ Pyruvate + H2S2O3 in the cytosol. 3-Mercaptopyruvate:cyanide sulfurtransferase (EC 2.8.1.2), encoded by sseA or G_WP_014948070.1.
- H2S2O3 + O-Acetyl-L-homoserine + trdrd → Acetate + H+ + Sulfite + Homocysteine + trdox in the cytosol. O-acetyl-L-homoserine acetate-lyase (L-homocysteine forming), encoded by G_WP_049588124.1 and mccB.
- S-Adenosyl-L-methionine + Homocysteine → S-Adenosyl-homocysteine + L-Methionine + H+ in the cytosol. S-Adenosyl-L-methionine:L-homocysteine S-methyltransferase (EC 2.1.1.10), encoded by WP_231514338.1.
- H2O + S-Adenosyl-homocysteine ⇌ Adenine + S-Ribosylhomocysteine in the cytosol. S-Adenosyl-L-homocysteine homocysteinylribohydrolase (EC 3.2.2.9), encoded by G_WP_049585588.1 and G_WP_014950548.1.
- H2O + 5-Methylthioadenosine ⇌ Adenine + 5-Methylthio-D-ribose in the cytosol. Methylthioadenosine methylthioribohydrolase (EC 3.2.2.16, 3.2.2.9), encoded by G_WP_049585588.1 and G_WP_014950548.1.
- H2O + S-Adenosyl-homocysteine → Homocysteine + Adenosine in the cytosol. S-Adenosyl-L-homocysteine hydrolase (EC 3.3.1.1), encoded by ahcY.
- Homocysteine + 5-Methyltetrahydropteroyltri-L-glutamate ⇌ L-Methionine + Tetrahydropteroyltri-L-glutamate in the cytosol. 5-Methyltetrahydropteroyltri-L-glutamate:L-homocysteine S-methyltransferase (EC 2.1.1.14), encoded by G_WP_049587218.1.
- H2O + ATP + L-Methionine → Phosphate + PPi + S-Adenosyl-L-methionine + H+ in the cytosol. ATP:L-methionine S-adenosyltransferase (EC 2.5.1.6), encoded by metK.
- Homocysteine + 5-Methyltetrahydrofolate ⇌ L-Methionine + Tetrahydrofolate in the cytosol. 5-Methyltetrahydrofolate:L-homocysteine S-methyltransferase (EC 2.1.1.13), encoded by G_WP_049588028.1 and metH.
- L-Cysteine + O-Succinyl-L-homoserine → Succinate + H+ + (2R)-2-azaniumyl-4-{[(2R)-2-azaniumyl-2-carboxylatoethyl]sulfanyl}butanoate in the cytosol. O-Succinyl-L-homoserine succinate-lyase (adding cysteine) (EC 4.2.99.9, 2.5.1.48), encoded by G_WP_049588124.1 and mccB.
- Acetyl-CoA + L-Homoserine → CoA + O-Acetyl-L-homoserine in the cytosol. Acetyl-CoA:L-homoserine O-acetyltransferase (EC 2.3.1.31), encoded by sp33.
- H2S + O-Acetyl-L-homoserine → Acetate + Homocysteine in the cytosol. O-acetyl-L-homoserine:hydrogen sulfide S-(3-amino-3-carboxypropyl)transferase (EC 2.5.1.49, 4.2.99.10), encoded by G_WP_049588124.1 and mccB.
- Succinyl-CoA + L-Homoserine → CoA + O-Succinyl-L-homoserine in the cytosol. Succinyl-CoA:L-homoserine O-succinyltransferase (EC 2.3.1.46), encoded by metA.
- H2S + O-Succinyl-L-homoserine → Succinate + Homocysteine in the cytosol. O4-succinyl-L-homoserine:hydrogen sulfide S-(3-amino-3-carboxypropyl)transferase (EC 2.5.1.48, 2.5.1.-), encoded by G_WP_049588124.1 and mccB.
- H2O + L-Cysteate → NH3 + Pyruvate + Sulfite in the cytosol. L-cysteate bisulfite-lyase (deaminating) (EC 4.4.1.25), no gene assigned.

Genes: cysE, G_WP_049589131.1, G_WP_049585588.1, G_WP_014950548.1, WP_231514338.1, cysK, mccB, G_WP_049588124.1, G_WP_049587218.1, metK, tyrB, malY, sp33, G_WP_049588028.1, metH, ahcY, metA, alaA, sseA, G_WP_014948070.1

Subsystem: Cysteine and methionine metabolism